One subsystem of EMBL GEMs Hungatella hathewayi DSM 13479, a genome-scale metabolic model of Hungatella hathewayi DSM 13479: 3 reactions and 2 genes.
The model file names no subsystems; reactions are grouped by the subsystem or pathway that their identifiers have in BiGG, VMH, KEGG or MetaCyc, so a group may be only a fragment of its pathway.

1. Allantoinase, EC 3.5.2.5
   Allantoin + H2O -> Allantoate + H+  (cytosol)
   Genes: WP_006772073.1

2. Carbamate kinase, EC 2.7.2.2
   ATP + CO2 + Ammonium <-> ADP + Carbamoyl phosphate + 2 H+  (cytosol)
   Genes: WP_006776487.1

3. Ureidoglycolate hydrolase, EC 3.5.3.19
   2 H+ + H2O + (-)-Ureidoglycolate -> CO2 + Glyoxylate + 2 Ammonium  (cytosol)

Genes: WP_006772073.1, WP_006776487.1

Subsystem: Nitrogen metabolism